A KEGG organism pathway
Organism: Polynucleobacter sp. TUM22923 (Prokaryotes > Bacteria > Betaproteobacteria > Polynucleobacter)
Projected from a reference pathway through KEGG orthologs, so not all of it need apply to this organism.
Only part of this genome's gene assignments is listed here.

[Reactions]
  L-Glutamate <=> Ammonia. L-Glutamate + NADP+ + H2O <=> 2-Oxoglutarate + Ammonia + NADPH + H+ (R00248, EC 1.4.1.13). Catalysed by glutamate synthase (NADPH) large chain: glt1 (TUM22923_00890); glutamate synthase (NADPH) small chain: gltD (TUM22923_00900).
  L-Glutamine => L-Glutamate. 2 L-Glutamate + NADP+ <=> L-Glutamine + 2-Oxoglutarate + NADPH + H+ (R00114, EC 1.4.1.13). Catalysed by glutamate synthase (NADPH) large chain: glt1; glutamate synthase (NADPH) small chain: gltD.
  CO2 => HCO3-. HCO3- + H+ <=> CO2 + H2O (R10092, EC 4.2.1.1). Catalysed by carbonic anhydrase: yadF (TUM22923_17700).

The pathway described above: Nitrogen metabolism - Polynucleobacter sp. TUM22923
KEGG pathway polt00910
Class: Metabolism > Energy metabolism
